Tyrosine Tryptophan and Phenylalanine Metabolism in Yarrowia lipolytica CLIB122
Subsystem of Model Exported from COBRA Toolbox (Ampholyt/ppa-yli-comparison), a genome-scale metabolic model of Yarrowia lipolytica CLIB122. It holds 55 reactions and 37 genes.

- H2O + Nicotinamide adenine dinucleotide + Phenylacetaldehyde -> 2 H + Nicotinamide adenine dinucleotide reduced + Phenylacetic_acid in the cytoplasm. aldehyde dehydrogenase phenylacetaldehyde NAD, encoded by COBRAProtein267 [YALI0D07942g] or COBRAProtein531 [YALI0F04444g].
- H2O + Nicotinamide adenine dinucleotide + Indole 3 acetaldehyde -> 2 H + Nicotinamide adenine dinucleotide reduced + Indole 3 acetate in the mitochondrion. aldehyde dehydrogenase indole 3 acetaldehyde NAD mitochondrial (EC 1.2.1.3), encoded by COBRAProtein160 [YALI0C03025g].
- H2O + Nicotinamide adenine dinucleotide phosphate + Indole 3 acetaldehyde -> 2 H + Nicotinamide adenine dinucleotide phosphate reduced + Indole 3 acetate in the mitochondrion. aldehyde dehydrogenase indole 3 acetaldehyde NADP mitochondrial (EC 1.2.1.5), encoded by COBRAProtein57 [YALI0B01298g] and COBRAProtein160 [YALI0C03025g] and COBRAProtein343 [YALI0E00264g] and COBRAProtein609 [YALI0F23793g].
- H2O + Nicotinamide adenine dinucleotide + Acetaldehyde -> 2 H + Nicotinamide adenine dinucleotide reduced + Acetate in the mitochondrion. aldehyde dehydrogenase acetylaldehyde NAD mitochondrial (EC 1.2.1.3, 1.2.1.5), encoded by COBRAProtein160 [YALI0C03025g].
- H2O + Nicotinamide adenine dinucleotide + Acetaldehyde -> 2 H + Nicotinamide adenine dinucleotide reduced + Acetate in the cytoplasm. aldehyde dehydrogenase acetaldehyde NADP (EC 1.2.1.-, 1.2.1.4, 1.2.1.5), encoded by COBRAProtein160 [YALI0C03025g].
- H2O + Nicotinamide adenine dinucleotide phosphate + Acetaldehyde -> 2 H + Nicotinamide adenine dinucleotide phosphate reduced + Acetate in the mitochondrion. aldehyde dehydrogenase acetylaldehyde NADP mitochondrial (EC 1.2.1.-, 1.2.1.4, 1.2.1.5), encoded by COBRAProtein160 [YALI0C03025g].
- H2O + 2_Phenylacetamide -> Phenylacetic_acid + Ammonium in the cytoplasm. amidase (EC 3.5.1.11, 3.5.1.4), encoded by COBRAProtein391 [YALI0E11847g].
- H2O + Indole 3 acetamide -> Indole 3 acetate + Ammonium in the cytoplasm. amidase (EC 3.5.1.4), encoded by COBRAProtein391 [YALI0E11847g].
- 2 Hydrogen_peroxide -> O2 + 2 H2O in the peroxisome. catalase A peroxisomal (EC 1.11.1.21, 1.11.1.6), encoded by COBRAProtein641 [YALI0F30987g].
- H2O + Phosphoenolpyruvate + D Erythrose 4 phosphate -> 2 Dehydro 3 deoxy D arabino heptonate 7 phosphate + Phosphate in the mitochondrion. 2 deoxy D arabino heptulosonate 7 phosphate synthetase mitochondrial (EC 2.5.1.54), encoded by COBRAProtein136 [YALI0B20020g].
- Acetyl_CoA + Spermine -> H + Coenzyme_A + N1_Acetylspermine in the cytoplasm. diamine transaminase (EC 2.3.1.57), no gene assigned.
- H2O + O2 + N1_Acetylspermine -> Hydrogen_peroxide + N1_Acetylspermidine + 3_Aminopropanal in the cytoplasm. poylamine oxidase (EC 1.5.3.16), no gene assigned.
- H2O + O2 + N1_Acetylspermidine -> N_Acetylputrescine + Hydrogen_peroxide + 3_Aminopropanal in the cytoplasm. polyamine oxidase, no gene assigned.
- 2 Hydrogen_peroxide -> 2 H2O + O2 in the cytoplasm. catalase (EC 1.11.1.21, 1.11.1.6), encoded by COBRAProtein501 [YALI0E34265g] and COBRAProtein503 [YALI0E34749g] and COBRAProtein641 [YALI0F30987g].
- H + Indolepyruvate <-> CO2 + Indole 3 acetaldehyde in the cytoplasm. Indole 3 pyruvate decarboxylase (EC 4.1.1.43, 4.1.1.74), encoded by COBRAProtein261 [YALI0D06930g].
- H2O + Nicotinamide adenine dinucleotide phosphate + Indole 3 acetaldehyde -> 2 H + Nicotinamide adenine dinucleotide phosphate reduced + Indole 3 acetate in the cytoplasm. aldehyde dehydrogenase indole 3 acetaldehyde NADP (EC 1.2.1.5), encoded by COBRAProtein160 [YALI0C03025g].
- ATP + L_Phenylalanine + tRNA Phe -> AMP + Diphosphate + L Phenylalanyl tRNA Phe in the cytoplasm. Phenylalanyl tRNA synthetase (EC 6.1.1.20), encoded by COBRAProtein208 [YALI0C18535g] and COBRAProtein298 [YALI0D16643g] and COBRAProtein455 [YALI0E22979g].
- ATP + L_Phenylalanine + tRNA Phe -> AMP + Diphosphate + L Phenylalanyl tRNA Phe in the mitochondrion. phenylalanyl tRNA synthetase mitochondrial (EC 6.1.1.20), encoded by COBRAProtein208 [YALI0C18535g] and COBRAProtein298 [YALI0D16643g] and COBRAProtein455 [YALI0E22979g].
- H2O + Phosphoenolpyruvate + D Erythrose 4 phosphate -> Phosphate + 2 Dehydro 3 deoxy D arabino heptonate 7 phosphate in the cytoplasm. 3 deoxy D arabino heptulosonate 7 phosphate synthetase (EC 2.5.1.54), encoded by COBRAProtein178 [YALI0C06952g] or COBRAProtein136 [YALI0B20020g].
- 2 Dehydro 3 deoxy D arabino heptonate 7 phosphate -> Phosphate + 3_Dehydroquinate in the cytoplasm. 3 dehydroquinate synthase (EC 4.2.3.4), encoded by COBRAProtein567 [YALI0F12639g].
- 3_Dehydroquinate -> H2O + 3_Dehydroshikimate in the cytoplasm. 3 dehydroquinate dehydratase irreversible (EC 4.2.1.10), encoded by COBRAProtein567 [YALI0F12639g].
- H + Nicotinamide adenine dinucleotide phosphate reduced + 3_Dehydroshikimate -> Nicotinamide adenine dinucleotide phosphate + Shikimate in the cytoplasm. shikimate dehydrogenase, encoded by COBRAProtein567 [YALI0F12639g].
- ATP + Shikimate -> H + ADP + Shikimate 5 phosphate in the cytoplasm. shikimate kinase (EC 2.7.1.71), encoded by COBRAProtein567 [YALI0F12639g].
- Phosphoenolpyruvate + Shikimate 5 phosphate -> Phosphate + 5 O 1 Carboxyvinyl 3 phosphoshikimate in the cytoplasm. 3 phosphoshikimate 1 carboxyvinyltransferase irreversible, encoded by COBRAProtein567 [YALI0F12639g].
- 5 O 1 Carboxyvinyl 3 phosphoshikimate -> Phosphate + chorismate in the cytoplasm. chorismate synthase (EC 4.2.3.5), encoded by COBRAProtein306 [YALI0D17930g].
- chorismate -> Prephenate in the cytoplasm. chorismate mutase (EC 5.4.99.5), encoded by COBRAProtein427 [YALI0E17479g].
- Nicotinamide adenine dinucleotide + Prephenate -> 3 4 Hydroxyphenyl pyruvate + CO2 + Nicotinamide adenine dinucleotide reduced in the cytoplasm. prephenate dehydrogenase (EC 1.3.1.12), no gene assigned.
- 3 4 Hydroxyphenyl pyruvate + O2 -> CO2 + Homogentisate in the cytoplasm. 4 Hydroxyphenylpyruvateoxygen oxidoreductase (EC 1.13.11.27), no gene assigned.
- O2 + Homogentisate -> H + 4_Maleylacetoacetate in the cytoplasm. Homogentisateoxygen 1 2 oxidoreductase decyclizing (EC 1.13.11.5), no gene assigned.
- 4_Maleylacetoacetate -> 4_Fumarylacetoacetate in the cytoplasm. maleylacetoacetate isomerase (EC 5.2.1.2), no gene assigned.
- H2O + 4_Fumarylacetoacetate -> H + Fumarate + Acetoacetate in the cytoplasm. fumarylacetoacetase (EC 3.7.1.2), no gene assigned.
- 2_Oxoglutarate + L_Tyrosine <-> 3 4 Hydroxyphenyl pyruvate + L_Glutamate in the cytoplasm. tyrosine transaminase (EC 2.6.1.1, 2.6.1.5, 2.6.1.57), encoded by COBRAProtein447 [YALI0E20977g].
- 3 4 Hydroxyphenyl pyruvate + L_Glutamate -> 2_Oxoglutarate + L_Tyrosine in the cytoplasm. tyrosine transaminase irreversible (EC 2.6.1.1, 2.6.1.5, 2.6.1.57), encoded by COBRAProtein447 [YALI0E20977g] or COBRAProtein168 [YALI0C05258g]. Closed in the default model.
- 2_Oxoglutarate + L_Phenylalanine <-> L_Glutamate + Phenylpyruvate in the cytoplasm. phenylalanine transaminase (EC 2.6.1.1, 2.6.1.5, 2.6.1.57), encoded by COBRAProtein168 [YALI0C05258g].
- ATP + L_Tyrosine + tRNA Tyr -> AMP + Diphosphate + L Tyrosyl tRNA Tyr in the cytoplasm. tyrosyl tRNA synthetase (EC 6.1.1.1), encoded by COBRAProtein198 [YALI0C15224g].
- Nicotinamide adenine dinucleotide phosphate + Prephenate -> Nicotinamide adenine dinucleotide phosphate reduced + 3 4 Hydroxyphenyl pyruvate + CO2 in the cytoplasm. prephenate dehydrogenase NADP (EC 1.3.1.13), encoded by COBRAProtein583 [YALI0F17644g].
- H + Prephenate -> H2O + CO2 + Phenylpyruvate in the cytoplasm. prephenate dehydratase (EC 4.2.1.51, 4.2.1.91), encoded by COBRAProtein122 [YALI0B17336g].
- Acetyl_CoA + Spermidine -> H + Coenzyme_A + N1_Acetylspermidine in the cytoplasm. Spermidine acetyltransferase (EC 2.3.1.57), no gene assigned.
- ATP + tRNA Trp + L_Tryptophan -> AMP + Diphosphate + L Tryptophanyl tRNA Trp in the mitochondrion. Tryptophanyl tRNA synthetase mitochondrial (EC 6.1.1.2), encoded by COBRAProtein89 [YALI0B08943g] and COBRAProtein207 [YALI0C18425g].
- 2_Oxoglutarate + L_Tyrosine <-> 3 4 Hydroxyphenyl pyruvate + L_Glutamate in the mitochondrion. tyrosine transaminase mitochondrial, encoded by COBRAProtein62 [YALI0B02178g].
- 2_Oxoglutarate + L_Tyrosine <-> 3 4 Hydroxyphenyl pyruvate + L_Glutamate in the peroxisome. tyrosine transaminase peroxisomal, encoded by COBRAProtein630 [YALI0F29337g].
- ATP + L_Tyrosine + tRNA Tyr -> AMP + Diphosphate + L Tyrosyl tRNA Tyr in the mitochondrion. tyrosyl tRNA synthetase mitochondrial (EC 6.1.1.1), encoded by COBRAProtein477 [YALI0E29139g].
- O2 + 3_Hydroxyanthranilate -> H + 2 Amino 3 carboxymuconate semialdehyde in the cytoplasm. 3 hydroxyanthranilate 3 4 dioxygenase (EC 1.13.11.6), encoded by COBRAProtein65 [YALI0B02852g].
- H + 2 Amino 3 carboxymuconate semialdehyde -> CO2 + 2 Aminomuconate 6 semialdehyde in the cytoplasm. picolinic acid decarboxylase (EC 4.1.1.45), no gene assigned.
- H2O + Nicotinamide adenine dinucleotide + 2 Aminomuconate 6 semialdehyde -> 2 H + Nicotinamide adenine dinucleotide reduced + 2_Aminomuconate in the cytoplasm. aminomuconate semialdehyde dehydrogenase (EC 1.2.1.32), no gene assigned.
- H2O + L_Formylkynurenine -> H + Formate + L_Kynurenine in the cytoplasm. N Formyl L kynurenine amidohydrolase (EC 3.5.1.9), no gene assigned.
- H2O + L_Kynurenine -> H + L_Alanine + Anthranilate in the cytoplasm. kynureninase (EC 3.7.1.3), encoded by COBRAProtein147 [YALI0B22902g].
- 5 Phospho alpha D ribose 1 diphosphate + Anthranilate -> Diphosphate + N 5 Phospho D ribosyl anthranilate in the cytoplasm. anthranilate phosphoribosyltransferase (EC 2.4.2.18), encoded by COBRAProtein342 [YALI0D27170g].
- N 5 Phospho D ribosyl anthranilate -> 1 2 Carboxyphenylamino 1 deoxy D ribulose 5 phosphate in the cytoplasm. phosphoribosylanthranilate isomerase irreversible (EC 5.3.1.24), encoded by COBRAProtein84 [YALI0B07667g].
- H + 1 2 Carboxyphenylamino 1 deoxy D ribulose 5 phosphate -> H2O + CO2 + C 3 Indolyl glycerol 3 phosphate in the cytoplasm. indole 3 glycerol phosphate synthase (EC 4.1.1.48), encoded by COBRAProtein277 [YALI0D11110g].
- L_Serine + C 3 Indolyl glycerol 3 phosphate -> H2O + L_Tryptophan + Glyceraldehyde 3 phosphate in the cytoplasm. tryptophan synthase indoleglycerol phosphate (EC 4.2.1.20), encoded by COBRAProtein614 [YALI0F24893g].
- O2 + L_Tryptophan -> L_Formylkynurenine in the cytoplasm. L Tryptophanoxygen 2 3 oxidoreductase decyclizing (EC 1.13.11.11, 1.13.11.52), encoded by COBRAProtein623 [YALI0F26455g].
- ATP + L_Tryptophan + tRNA Trp -> AMP + Diphosphate + L Tryptophanyl tRNA Trp in the cytoplasm. Tryptophanyl tRNA synthetase (EC 6.1.1.2), encoded by COBRAProtein89 [YALI0B08943g] and COBRAProtein207 [YALI0C18425g].
- H + Nicotinamide adenine dinucleotide phosphate reduced + O2 + L_Kynurenine -> H2O + Nicotinamide adenine dinucleotide phosphate + 3 Hydroxy L kynurenine in the cytoplasm. kynurenine 3 monooxygenase (EC 1.14.13.9), encoded by COBRAProtein274 [YALI0D09867g].
- H2O + 3 Hydroxy L kynurenine -> 3_Hydroxyanthranilate + L_Alanine in the cytoplasm. 3 Hydroxy L kynurenine hydrolase (EC 3.7.1.3), encoded by COBRAProtein147 [YALI0B22902g].